One subsystem of Lreu_ca (Lactobacillus_reuteri_MM41A_GEM), a genome-scale metabolic model of Limosilactobacillus reuteri: 93 reactions and 39 genes.
The model file names no subsystems; reactions are grouped by the subsystem or pathway that their identifiers have in BiGG, VMH, KEGG or MetaCyc, so a group may be only a fragment of its pathway.

1. 1,2 diacylglycerol transport via flipping (periplasm to cytoplasm, n-C16:0)
   1,2-Diacyl-sn-glycerol (dihexadecanoyl, n-C16:0) [periplasm] -> 1,2-Diacyl-sn-glycerol (dihexadecanoyl, n-C16:0) [cytosol]

2. 1,2 diacylglycerol transport via flipping (periplasm to cytoplasm, n-C16:1)
   1,2-Diacyl-sn-glycerol (dihexadec-9-enoyl, n-C16:1) [periplasm] -> 1,2-Diacyl-sn-glycerol (dihexadec-9-enoyl, n-C16:1) [cytosol]

3. 1,2 diacylglycerol transport via flipping (periplasm to cytoplasm, n-C18:0)
   1,2-Diacyl-sn-glycerol (dioctadecanoyl, n-C18:0) [periplasm] -> 1,2-Diacyl-sn-glycerol (dioctadecanoyl, n-C18:0) [cytosol]

4. 1,2 diacylglycerol transport via flipping (periplasm to cytoplasm, n-C18:1)
   1,2-Diacyl-sn-glycerol (dioctadec-11-enoyl, n-C18:1) [periplasm] -> 1,2-Diacyl-sn-glycerol (dioctadec-11-enoyl, n-C18:1) [cytosol]

5. (R)-Propane-1,2-diol facilitated transport (periplasm)
   (R)-Propane-1,2-diol [periplasm] <-> (R)-Propane-1,2-diol [cytosol]

6. 1,3-propanediol transporter (facilitated diffusion, periplasm)
   1,3-Propanediol [periplasm] <-> 1,3-Propanediol [cytosol]

7. 2-Acyl-sn-glycero-3-phosphoethanolamine (n-C12:0) transporter via facilitated diffusion (periplasm)
   2-Acyl-sn-glycero-3-phosphoethanolamine (n-C12:0) [periplasm] -> 2-Acyl-sn-glycero-3-phosphoethanolamine (n-C12:0) [cytosol]

8. 2-Acyl-sn-glycero-3-phosphoethanolamine (n-C14:0) transporter via facilitated diffusion (periplasm)
   2-Acyl-sn-glycero-3-phosphoethanolamine (n-C14:0) [periplasm] -> 2-Acyl-sn-glycero-3-phosphoethanolamine (n-C14:0) [cytosol]

9. 2-Acyl-sn-glycero-3-phosphoethanolamine (n-C14:1) transporter via facilitated diffusion (periplasm)
   2-Acyl-sn-glycero-3-phosphoethanolamine (n-C14:1) [periplasm] -> 2-Acyl-sn-glycero-3-phosphoethanolamine (n-C14:1) [cytosol]

10. 2-Acyl-sn-glycero-3-phosphoethanolamine (n-C16:0) transporter via facilitated diffusion (periplasm)
   2-Acyl-sn-glycero-3-phosphoethanolamine (n-C16:0) [periplasm] -> 2-Acyl-sn-glycero-3-phosphoethanolamine (n-C16:0) [cytosol]

11. 2-Acyl-sn-glycero-3-phosphoethanolamine (n-C16:1) transporter via facilitated diffusion (periplasm)
   2-Acyl-sn-glycero-3-phosphoethanolamine (n-C16:1) [periplasm] -> 2-Acyl-sn-glycero-3-phosphoethanolamine (n-C16:1) [cytosol]

12. 2-Acyl-sn-glycero-3-phosphoethanolamine (n-C18:0) transporter via facilitated diffusion (periplasm)
   2-Acyl-sn-glycero-3-phosphoethanolamine (n-C18:0) [periplasm] -> 2-Acyl-sn-glycero-3-phosphoethanolamine (n-C18:0) [cytosol]

13. 2-Acyl-sn-glycero-3-phosphoglycerol (n-C12:0) transporter via facilitated diffusion (periplasm)
   2-Acyl-sn-glycero-3-phosphoglycerol (n-C12:0) [periplasm] -> 2-Acyl-sn-glycero-3-phosphoglycerol (n-C12:0) [cytosol]

14. 2-Acyl-sn-glycero-3-phosphoglycerol (n-C14:0) transporter via facilitated diffusion (periplasm)
   2-Acyl-sn-glycero-3-phosphoglycerol (n-C14:0) [periplasm] -> 2-Acyl-sn-glycero-3-phosphoglycerol (n-C14:0) [cytosol]

15. 2-Acyl-sn-glycero-3-phosphoglycerol (n-C16:0) transporter via facilitated diffusion (periplasm)
   2-Acyl-sn-glycero-3-phosphoglycerol (n-C16:0) [periplasm] -> 2-Acyl-sn-glycero-3-phosphoglycerol (n-C16:0) [cytosol]

16. 2-Acyl-sn-glycero-3-phosphoglycerol (n-C18:0) transporter via facilitated diffusion (periplasm)
   2-Acyl-sn-glycero-3-phosphoglycerol (n-C18:0) [periplasm] -> 2-Acyl-sn-glycero-3-phosphoglycerol (n-C18:0) [cytosol]

17. 2-Acyl-sn-glycero-3-phosphoglycerol (n-C18:1) transporter via facilitated diffusion (periplasm)
   2-Acyl-sn-glycero-3-phosphoglycerol (n-C18:1) [periplasm] -> 2-Acyl-sn-glycero-3-phosphoglycerol (n-C18:1) [cytosol]

18. L-alanine transport via ABC system (periplasm)
   ATP [cytosol] + H2O [cytosol] + L-Alanine [periplasm] -> ADP [cytosol] + L-Alanine [cytosol] + H+ [cytosol] + Phosphate [cytosol]
   Genes: G_MBLCLPDI_01979

19. L-alanine transport in via proton symport (periplasm)
   L-Alanine [periplasm] + H+ [periplasm] -> L-Alanine [cytosol] + H+ [cytosol]
   Genes: G_MBLCLPDI_01047

20. L-arginine transport via ABC system (periplasm), EC 3.6.3.21
   ATP [cytosol] + H2O [cytosol] + L-Arginine [periplasm] -> ADP [cytosol] + L-Arginine [cytosol] + H+ [cytosol] + Phosphate [cytosol]
   Genes: G_MBLCLPDI_00104 or G_MBLCLPDI_00105 or G_MBLCLPDI_02018

21. Arginine/ornithine antiporter (periplasm)
   Ornithine [cytosol] + L-Arginine [periplasm] <-> L-Arginine [cytosol] + Ornithine [periplasm]
   Genes: G_MBLCLPDI_01533 or G_MBLCLPDI_01993

22. Ornithine transport via ABC system (periplasm), EC 3.6.3.21
   ATP [cytosol] + H2O [cytosol] + Ornithine [periplasm] -> ADP [cytosol] + H+ [cytosol] + Ornithine [cytosol] + Phosphate [cytosol]
   Genes: G_MBLCLPDI_00105 or G_MBLCLPDI_02018

23. L-aspartate transport via ABC system (periplasm), EC 3.6.3.21
   ATP [cytosol] + H2O [cytosol] + L-Aspartate [periplasm] -> ADP [cytosol] + L-Aspartate [cytosol] + H+ [cytosol] + Phosphate [cytosol]
   Genes: G_MBLCLPDI_00105 or G_MBLCLPDI_01668

24. L-aspartate transport in via proton symport (periplasm)
   L-Aspartate [periplasm] + H+ [periplasm] -> L-Aspartate [cytosol] + H+ [cytosol]
   Genes: G_MBLCLPDI_01927

25. Beta-alanine transport in via proton symport (periplasm)
   Beta-Alanine [periplasm] + H+ [periplasm] -> Beta-Alanine [cytosol] + H+ [cytosol]
   Genes: G_MBLCLPDI_01047

26. Benzyl alcohol transport in via proton symport (periplasm)
   H+ [periplasm] + Benzyl alcohol [periplasm] -> H+ [cytosol] + Benzyl alcohol [cytosol]

27. Calcium transport via ABC system (periplasm), EC 3.6.3.8
   ATP [cytosol] + H2O [cytosol] + Calcium [periplasm] -> ADP [cytosol] + Calcium [cytosol] + H+ [cytosol] + Phosphate [cytosol]
   Genes: G_MBLCLPDI_01805

28. Catechol transport via diffusion   periplasm
   Catechol [periplasm] <-> Catechol [cytosol]

29. Cadmium (Cd+2) transport out via proton antiport (periplasm)
   Cadmium [cytosol] + H+ [periplasm] + Potassium [periplasm] -> H+ [cytosol] + Potassium [cytosol] + Cadmium [periplasm]
   Genes: G_MBLCLPDI_00180 or G_MBLCLPDI_01664

30. Cellobiose transport via PEPPyr PTS
   Phosphoenolpyruvate [cytosol] + Cellobiose [extracellular space] -> Pyruvate [cytosol] + 6pgg c [cytosol]
   Genes: G_MBLCLPDI_00506 and G_MBLCLPDI_01476

31. Choline transport via ABC system (periplasm)
   ATP [cytosol] + H2O [cytosol] + Choline [periplasm] -> ADP [cytosol] + Choline [cytosol] + H+ [cytosol] + Phosphate [cytosol]
   Genes: G_MBLCLPDI_00202 or G_MBLCLPDI_00203

32. Cobalt transport out via proton antiporter (periplasm)
   Co2+ [cytosol] + H+ [periplasm] + Potassium [periplasm] -> H+ [cytosol] + Potassium [cytosol] + Co2+ [periplasm]
   Genes: G_MBLCLPDI_00180 or G_MBLCLPDI_01664

33. Copper transport via ABC system (periplasm), EC 3.6.3.4
   ATP [cytosol] + H2O [cytosol] + Cu2+ [periplasm] -> ADP [cytosol] + Cu2+ [cytosol] + H+ [cytosol] + Phosphate [cytosol]
   Genes: G_MBLCLPDI_00381

34. D-alanine transport in via proton symport (periplasm)
   D-Alanine [periplasm] + H+ [periplasm] -> D-Alanine [cytosol] + H+ [cytosol]
   Genes: G_MBLCLPDI_01047

35. Deoxy D ribose transport via proton symport periplasm
   H+ [periplasm] + Deoxyribose [periplasm] <-> H+ [cytosol] + Deoxyribose [cytosol]
   Genes: G_MBLCLPDI_00447

36. D-serine transport in via proton symport (periplasm)
   H+ [periplasm] + D-Serine [periplasm] -> H+ [cytosol] + D-Serine [cytosol]
   Genes: G_MBLCLPDI_01047

37. Iron(II) transport out via antiport (periplasm)
   Fe2+ [cytosol] + H+ [periplasm] + Potassium [periplasm] -> H+ [cytosol] + Potassium [cytosol] + Fe2+ [periplasm]
   Genes: G_MBLCLPDI_00180 or G_MBLCLPDI_01664

38. D-galactose transport via ABC system (periplasm), EC 3.6.3.17
   ATP [cytosol] + H2O [cytosol] + D-Galactose [periplasm] -> ADP [cytosol] + D-Galactose [cytosol] + H+ [cytosol] + Phosphate [cytosol]
   Genes: G_MBLCLPDI_01978

39. D-gluconate transport via proton symport, reversible (periplasm)
   D-Gluconate [periplasm] + H+ [periplasm] <-> D-Gluconate [cytosol] + H+ [cytosol]
   Genes: G_MBLCLPDI_00703

40. L-glutamate transport via ABC system (periplasm), EC 3.6.3.21
   ATP [cytosol] + H2O [cytosol] + L-Glutamate [periplasm] -> ADP [cytosol] + L-Glutamate [cytosol] + H+ [cytosol] + Phosphate [cytosol]
   Genes: G_MBLCLPDI_00105 or G_MBLCLPDI_01668

41. L-glutamate transport via proton symport, reversible (periplasm)
   L-Glutamate [periplasm] + H+ [periplasm] <-> L-Glutamate [cytosol] + H+ [cytosol]
   Genes: G_MBLCLPDI_01927

42. Glycine transport in via proton symport (periplasm)
   Glycine [periplasm] + H+ [periplasm] -> Glycine [cytosol] + H+ [cytosol]
   Genes: G_MBLCLPDI_01047

43. H2O transport via diffusion (periplasm)
   H2O [periplasm] <-> H2O [cytosol]
   Genes: unknown gene

44. L-histidine transport via ABC system (periplasm), EC 3.6.3.21
   ATP [cytosol] + H2O [cytosol] + L-Histidine [periplasm] -> ADP [cytosol] + H+ [cytosol] + L-Histidine [cytosol] + Phosphate [cytosol]
   Genes: G_MBLCLPDI_00104 or G_MBLCLPDI_00105 or G_MBLCLPDI_01979 or G_MBLCLPDI_02018

45. L-isoleucine transport via ABC system (periplasm)
   ATP [cytosol] + H2O [cytosol] + L-Isoleucine [periplasm] -> ADP [cytosol] + H+ [cytosol] + L-Isoleucine [cytosol] + Phosphate [cytosol]
   Genes: G_MBLCLPDI_00105 or G_MBLCLPDI_01397

46. L-isoleucine reversible transport via proton symport (periplasm)
   H+ [periplasm] + L-Isoleucine [periplasm] <-> H+ [cytosol] + L-Isoleucine [cytosol]

47. L-leucine transport via ABC system (periplasm)
   ATP [cytosol] + H2O [cytosol] + L-Leucine [periplasm] -> ADP [cytosol] + H+ [cytosol] + L-Leucine [cytosol] + Phosphate [cytosol]
   Genes: G_MBLCLPDI_00105 or G_MBLCLPDI_01397 or G_MBLCLPDI_01979

48. L-leucine reversible transport via proton symport (periplasm)
   H+ [periplasm] + L-Leucine [periplasm] <-> H+ [cytosol] + L-Leucine [cytosol]

49. L-lysine transport via ABC system (periplasm), EC 3.6.3.21
   ATP [cytosol] + H2O [cytosol] + L-Lysine [periplasm] -> ADP [cytosol] + H+ [cytosol] + L-Lysine [cytosol] + Phosphate [cytosol]
   Genes: G_MBLCLPDI_00104 or G_MBLCLPDI_00105 or G_MBLCLPDI_00566 or G_MBLCLPDI_02018

50. L-lysine transport in via proton symport (periplasm)
   H+ [periplasm] + L-Lysine [periplasm] -> H+ [cytosol] + L-Lysine [cytosol]
   Genes: G_MBLCLPDI_01657

51. Maltohexaose transport via ABC system (periplasm)
   ATP [cytosol] + H2O [cytosol] + Maltohexaose [periplasm] -> ADP [cytosol] + H+ [cytosol] + Maltohexaose [cytosol] + Phosphate [cytosol]
   Genes: G_MBLCLPDI_01568

52. S-methylmethionine permease (periplasm)
   H+ [periplasm] + S-Methyl-L-methionine [periplasm] -> H+ [cytosol] + S-Methyl-L-methionine [cytosol]
   Genes: G_MBLCLPDI_01169

53. Methanesulfonate transport via ABC system (periplasm)
   ATP [cytosol] + H2O [cytosol] + Methanesulfonate [periplasm] -> ADP [cytosol] + H+ [cytosol] + Methanesulfonate [cytosol] + Phosphate [cytosol]
   Genes: G_MBLCLPDI_01568 or G_MBLCLPDI_01829 or G_MBLCLPDI_01979

54. Nickel transport out via antiport (periplasm)
   Nickel [cytosol] + H+ [periplasm] + Potassium [periplasm] -> H+ [cytosol] + Potassium [cytosol] + Nickel [periplasm]
   Genes: G_MBLCLPDI_00180 or G_MBLCLPDI_01664

55. Nitrate transport via ABC system (periplasm), EC 3.6.3.26
   ATP [cytosol] + H2O [cytosol] + Nitrate [periplasm] -> ADP [cytosol] + H+ [cytosol] + Nitrate [cytosol] + Phosphate [cytosol]
   Genes: G_MBLCLPDI_01979

56. Phosphatidate transport via ABC system (n-C16:0, periplasm)
   ATP [cytosol] + H2O [cytosol] + 1,2-dihexadecanoyl-sn-glycerol 3-phosphate [cytosol] -> ADP [cytosol] + H+ [cytosol] + Phosphate [cytosol] + 1,2-dihexadecanoyl-sn-glycerol 3-phosphate [periplasm]
   Genes: G_MBLCLPDI_00019 or G_MBLCLPDI_01846

57. Phosphatidate transport via ABC system (n-C16:1, periplasm)
   ATP [cytosol] + H2O [cytosol] + 1,2-dihexadec-9-enoyl-sn-glycerol 3-phosphate [cytosol] -> ADP [cytosol] + H+ [cytosol] + Phosphate [cytosol] + 1,2-dihexadec-9-enoyl-sn-glycerol 3-phosphate [periplasm]
   Genes: G_MBLCLPDI_00019 or G_MBLCLPDI_01846

58. Phosphatidate transport via ABC system (n-C18:0, periplasm)
   ATP [cytosol] + H2O [cytosol] + 1,2-dioctadecanoyl-sn-glycerol 3-phosphate [cytosol] -> ADP [cytosol] + H+ [cytosol] + Phosphate [cytosol] + 1,2-dioctadecanoyl-sn-glycerol 3-phosphate [periplasm]
   Genes: G_MBLCLPDI_00019 or G_MBLCLPDI_01846

59. Phosphatidate transport via ABC system (n-C18:1, periplasm)
   ATP [cytosol] + H2O [cytosol] + 1,2-dioctadec-11-enoyl-sn-glycerol 3-phosphate [cytosol] -> ADP [cytosol] + H+ [cytosol] + Phosphate [cytosol] + 1,2-dioctadec-11-enoyl-sn-glycerol 3-phosphate [periplasm]
   Genes: G_MBLCLPDI_00019 or G_MBLCLPDI_01846

60. Phosphatidylethanolamine transport via ABC system (n-C12:0, periplasm)
   ATP [cytosol] + H2O [cytosol] + Phosphatidylethanolamine (didodecanoyl, n-C12:0) [cytosol] -> ADP [cytosol] + H+ [cytosol] + Phosphate [cytosol] + Phosphatidylethanolamine (didodecanoyl, n-C12:0) [periplasm]
   Genes: G_MBLCLPDI_00019 or G_MBLCLPDI_01846 or G_MBLCLPDI_01847

61. Phosphatidylethanolamine transport via ABC system (n-C14:0, periplasm)
   ATP [cytosol] + H2O [cytosol] + Phosphatidylethanolamine (ditetradecanoyl, n-C14:0) [cytosol] -> ADP [cytosol] + H+ [cytosol] + Phosphate [cytosol] + Phosphatidylethanolamine (ditetradecanoyl, n-C14:0) [periplasm]
   Genes: G_MBLCLPDI_00019 or G_MBLCLPDI_01846

62. Phosphatidylethanolamine transport via ABC system (n-C14:1, periplasm)
   ATP [cytosol] + H2O [cytosol] + Phosphatidylethanolamine (ditetradec-7-enoyl, n-C14:1) [cytosol] -> ADP [cytosol] + H+ [cytosol] + Phosphate [cytosol] + Phosphatidylethanolamine (ditetradec-7-enoyl, n-C14:1) [periplasm]
   Genes: G_MBLCLPDI_00019 or G_MBLCLPDI_01846

63. Phosphatidylethanolamine transport via ABC system (n-C16:0, periplasm)
   ATP [cytosol] + H2O [cytosol] + Phosphatidylethanolamine (dihexadecanoyl, n-C16:0) [cytosol] -> ADP [cytosol] + H+ [cytosol] + Phosphate [cytosol] + Phosphatidylethanolamine (dihexadecanoyl, n-C16:0) [periplasm]
   Genes: G_MBLCLPDI_00019 or G_MBLCLPDI_01846 or G_MBLCLPDI_01847

64. Phosphatidylethanolamine transport via ABC system (n-C16:1, periplasm)
   ATP [cytosol] + H2O [cytosol] + Phosphatidylethanolamine (dihexadec-9enoyl, n-C16:1) [cytosol] -> ADP [cytosol] + H+ [cytosol] + Phosphate [cytosol] + Phosphatidylethanolamine (dihexadec-9enoyl, n-C16:1) [periplasm]
   Genes: G_MBLCLPDI_00019 or G_MBLCLPDI_01846 or G_MBLCLPDI_01847

65. Phosphatidylethanolamine transport via ABC system (n-C18:0, periplasm)
   ATP [cytosol] + H2O [cytosol] + Phosphatidylethanolamine (dioctadecanoyl, n-C18:0) [cytosol] -> ADP [cytosol] + H+ [cytosol] + Phosphate [cytosol] + Phosphatidylethanolamine (dioctadecanoyl, n-C18:0) [periplasm]
   Genes: G_MBLCLPDI_00019 or G_MBLCLPDI_01846 or G_MBLCLPDI_01847

66. Phosphatidylglycerophosphate transport via ABC system (n-C12:0, periplasm)
   ATP [cytosol] + H2O [cytosol] + Phosphatidylglycerophosphate (didodecanoyl, n-C12:0) [cytosol] -> ADP [cytosol] + H+ [cytosol] + Phosphate [cytosol] + Phosphatidylglycerophosphate (didodecanoyl, n-C12:0) [periplasm]
   Genes: G_MBLCLPDI_00019 or G_MBLCLPDI_01846 or G_MBLCLPDI_01847

67. Phosphatidylglycerophosphate transport via ABC system (n-C14:0, periplasm)
   ATP [cytosol] + H2O [cytosol] + Phosphatidylglycerophosphate (ditetradecanoyl, n-C14:0) [cytosol] -> ADP [cytosol] + H+ [cytosol] + Phosphate [cytosol] + Phosphatidylglycerophosphate (ditetradecanoyl, n-C14:0) [periplasm]
   Genes: G_MBLCLPDI_00019 or G_MBLCLPDI_01846

68. Phosphatidylglycerophosphate transport via ABC system (n-C16:0, periplasm)
   ATP [cytosol] + H2O [cytosol] + Phosphatidylglycerophosphate (dihexadecanoyl, n-C16:0) [cytosol] -> ADP [cytosol] + H+ [cytosol] + Phosphate [cytosol] + Phosphatidylglycerophosphate (dihexadecanoyl, n-C16:0) [periplasm]
   Genes: G_MBLCLPDI_00019 or G_MBLCLPDI_01846 or G_MBLCLPDI_01847

69. Phosphatidylglycerophosphate transport via ABC system (n-C18:0, periplasm)
   ATP [cytosol] + H2O [cytosol] + Phosphatidylglycerophosphate (dioctadecanoyl, n-C18:0) [cytosol] -> ADP [cytosol] + H+ [cytosol] + Phosphate [cytosol] + Phosphatidylglycerophosphate (dioctadecanoyl, n-C18:0) [periplasm]
   Genes: G_MBLCLPDI_00019 or G_MBLCLPDI_01846 or G_MBLCLPDI_01847

70. Phosphatidylglycerophosphate transport via ABC system (n-C18:1, periplasm)
   ATP [cytosol] + H2O [cytosol] + Phosphatidylglycerophosphate (dioctadec-11-enoyl, n-C18:1) [cytosol] -> ADP [cytosol] + H+ [cytosol] + Phosphate [cytosol] + Phosphatidylglycerophosphate (dioctadec-11-enoyl, n-C18:1) [periplasm]
   Genes: G_MBLCLPDI_00019 or G_MBLCLPDI_01846 or G_MBLCLPDI_01847

71. Propanal transport via channel (periplasm)
   Propanal [cytosol] <-> Propanal [periplasm]

72. L-proline transport via ABC system (periplasm)
   ATP [cytosol] + H2O [cytosol] + L-Proline [periplasm] -> ADP [cytosol] + H+ [cytosol] + Phosphate [cytosol] + L-Proline [cytosol]
   Genes: G_MBLCLPDI_00105 or G_MBLCLPDI_00202 or G_MBLCLPDI_01979

73. Putrescine transport via ABC system (periplasm), EC 3.6.3.31
   ATP [cytosol] + H2O [cytosol] + Putrescine [periplasm] -> ADP [cytosol] + H+ [cytosol] + Phosphate [cytosol] + Putrescine [cytosol]
   Genes: G_MBLCLPDI_01829 or G_MBLCLPDI_01979

74. D-ribose transport via ABC system (periplasm), EC 3.6.3.17
   ATP [cytosol] + H2O [cytosol] + D-Ribose [periplasm] -> ADP [cytosol] + H+ [cytosol] + Phosphate [cytosol] + D-Ribose [cytosol]
   Genes: G_MBLCLPDI_01423 or G_MBLCLPDI_01978

75. L-serine reversible transport via proton symport (periplasm)
   H+ [periplasm] + L-Serine [periplasm] <-> H+ [cytosol] + L-Serine [cytosol]

76. Uridine transport in via proton symport (periplasm)
   H+ [periplasm] + Uridine [periplasm] <-> H+ [cytosol] + Uridine [cytosol]

77. Zinc transport out via antiport (periplasm)
   Zinc [cytosol] + H+ [periplasm] + Potassium [periplasm] -> H+ [cytosol] + Potassium [cytosol] + Zinc [periplasm]
   Genes: G_MBLCLPDI_00180 or G_MBLCLPDI_01664

78. L-arabinose transport via proton symport (periplasm)
   L-Arabinose [periplasm] + H+ [periplasm] <-> L-Arabinose [cytosol] + H+ [cytosol]

79. L-arabinose transport via proton antiport (periplasm)
   L-Arabinose [cytosol] + H+ [periplasm] -> H+ [cytosol] + L-Arabinose [periplasm]
   Genes: G_MBLCLPDI_01759 or G_MBLCLPDI_01828

80. L-cysteine export via ABC system (cytoplasm to periplasm), EC 3.6.3.21
   ATP [cytosol] + L-Cysteine [cytosol] + H2O [cytosol] -> ADP [cytosol] + H+ [cytosol] + Phosphate [cytosol] + L-Cysteine [periplasm]
   Genes: G_MBLCLPDI_00557 and G_MBLCLPDI_00558

81. L-cysteine uptake via ABC system (periplasm), EC 3.6.3.21
   ATP [cytosol] + H2O [cytosol] + L-Cysteine [periplasm] -> ADP [cytosol] + L-Cysteine [cytosol] + H+ [cytosol] + Phosphate [cytosol]
   Genes: G_MBLCLPDI_00321 and G_MBLCLPDI_00323 and G_MBLCLPDI_00566

82. D-arabinose transport via proton symport (periplasm)
   H+ [periplasm] + D Arabinose [periplasm] -> H+ [cytosol] + D Arabinose [cytosol]

83. D-arabinose transport via proton antiport (periplasm)
   H+ [periplasm] + D Arabinose [cytosol] -> H+ [cytosol] + D Arabinose [periplasm]
   Genes: G_MBLCLPDI_01759 or G_MBLCLPDI_01828 or G_MBLCLPDI_02014

84. Glutathione export via ABC system (cytoplasm to periplasm)
   ATP [cytosol] + Reduced glutathione [cytosol] + H2O [cytosol] -> ADP [cytosol] + H+ [cytosol] + Phosphate [cytosol] + Reduced glutathione [periplasm]
   Genes: G_MBLCLPDI_00557 and G_MBLCLPDI_00558

85. Reduced glutathione via ABC system (periplasm)
   ATP [cytosol] + H2O [cytosol] + Reduced glutathione [periplasm] -> ADP [cytosol] + Reduced glutathione [cytosol] + H+ [cytosol] + Phosphate [cytosol]

86. Lactose transport via proton aniport (periplasm)
   Lactose [cytosol] + H+ [periplasm] -> H+ [cytosol] + Lactose [periplasm]
   Genes: G_MBLCLPDI_01759 or G_MBLCLPDI_01828

87. Lactose transport via proton symport (periplasm)
   H+ [periplasm] + Lactose [periplasm] <-> H+ [cytosol] + Lactose [cytosol]

88. Melibiose transport in via symport (periplasm)
   H+ [periplasm] + Melibiose [periplasm] -> H+ [cytosol] + Melibiose [cytosol]
   Genes: G_MBLCLPDI_01924

89. Melibiose transport in via antiport (periplasm)
   Melibiose [cytosol] + H+ [periplasm] -> H+ [cytosol] + Melibiose [periplasm]
   Genes: G_MBLCLPDI_01759 or G_MBLCLPDI_01828

90. Spermidine transport via ABC system (periplasm), EC 3.6.3.31
   ATP [cytosol] + H2O [cytosol] + Spermidine [periplasm] -> ADP [cytosol] + H+ [cytosol] + Phosphate [cytosol] + Spermidine [cytosol]
   Genes: G_MBLCLPDI_01979

91. Spermidine transport out via proton antiport (periplasm)
   Spermidine [cytosol] + H+ [periplasm] -> H+ [cytosol] + Spermidine [periplasm]

92. L-threonine transport via ABC system (periplasm)
   ATP [cytosol] + H2O [cytosol] + L-Threonine [periplasm] -> ADP [cytosol] + H+ [cytosol] + Phosphate [cytosol] + L-Threonine [cytosol]
   Genes: G_MBLCLPDI_01397

93. L-threonine efflux transport via proton antiport (periplasm)
   L-Threonine [cytosol] + H+ [periplasm] -> H+ [cytosol] + L-Threonine [periplasm]
   Genes: G_MBLCLPDI_01006

Subsystem: Transport, Inner Membrane